Phospholipid Biosynthesis CL(10:0/23:1(11Z)/10:0/23:1(9Z)) (PW757416)

Organism: Escherichia coli
Category: Metabolic

Summary:
Phospholipids are membrane components in E. coli. The major phospholipids of E. coli are phosphatidylethanolamine, phosphatidylglycerol and cardiolipin. All phospholipids contain sn-glycerol-3-phosphate esterified with fatty acids at the sn-1 and sn-2 positions. The reaction starts from a glycerone phosphate (dihydroxyacetone phosphate) produced in glycolysis. The glycerone phosphate is transformed to a sn-glycerol 3-phosphate (glycerol 3 phosphate) by NADPH driven glycerol-3-phosphate dehydrogenase. Sn-glycerol 3-phosphate is transformed to a 1-acyl-sn-glycerol 3-phosphate(1-oleyl-2-lyso-phosphatidate , 1-palmitoylglycerol 3-phosphate , 1-stearoyl-sn-glycerol 3-phosphate). This can be achieve by a sn-glycerol-3-phosphate 1-0-acyltransferase that interacts either with a long-chain acyl-CoA or with an acyl-[acp]. The 1-acyl-sn-glycerol 3-phosphate is transformed into a 1,2-diacyl-sn-glycerol 3-phosphate through a 1-acylglycerol-3-phosphate O-acyltransferase. This compound is then converted into a CPD-diacylglycerol through a CTP (phosphatidate cytididyltransferase. CPD-diacylglycerol can be transformed either to a L-1-phosphatidylserine or a L-1-phosphatidylglycerol-phosphate through a phosphatidylserine synthase or a phosphatidylglycerophosphate synthase respectively. The L-1-phosphatidylserine transforms into L-1-phosphatidylethanolamine through a phosphatidylserine decarboxylase, o the other hand L-1-phosphatidylglycerol-phosphate gets transformed into a L-1-phosphatidyl-glycerol through a phosphatidylglycerophosphatase. These 2 products combines produce a cardiolipin and a ethanolamine. The L-1 phosphatidyl-glycerol can also interact with cardiolipin synthase resulting in a glycerol and a cardiolipin.

References:
PMID 26443744